# Sphingolipid metabolism - Streptomyces sp. JH002
KEGG pathway strj00600
Organism: Streptomyces sp. JH002 (Prokaryotes > Bacteria > Actinomycetota > Streptomyces)
Projected from a reference pathway through KEGG orthologs, so not all of it need apply to this organism.
Class: Metabolism > Lipid metabolism

Reactions:
- Digalactosylceramide => Galactosylceramide. Digalactosylceramide + H2O <=> Galactosylceramide + D-Galactose (R04019, EC 3.2.1.22). Catalysed by alpha-galactosidase: H7827_03725, H7827_12245.
- Lactosylceramide => Glucosylceramide. Lactosylceramide + H2O <=> Glucosylceramide + D-Galactose (R03355, EC 3.2.1.23). Catalysed by beta-galactosidase: H7827_28075.
- Gangliotriaosylceramide-II3 sulfate => Lactosylceramide sulfate. Gangliotriaosylceramide-II3 sulfate + H2O <=> Lactosylceramide sulfate + N-Acetyl-D-galactosamine (R12963, EC 3.2.1.52). Catalysed by hexosaminidase: H7827_08560, H7827_10750.
- Globoside => alpha-D-Galactosyl-(1->4)-beta-D-galactosyl-(1->4)-beta-D-glucosyl-(1<->1)-ceramide. alpha-D-Galactosyl-(1->4)-beta-D-galactosyl-(1->4)-beta-D-glucosyl-(1<->1)-ceramide + N-Acetyl-D-galactosamine <=> Globoside + H2O (R04184, EC 3.2.1.52). Catalysed by hexosaminidase: H7827_08560, H7827_10750.
- alpha-D-Galactosyl-(1->4)-beta-D-galactosyl-(1->4)-beta-D-glucosyl-(1<->1)-ceramide => Lactosylceramide. alpha-D-Galactosyl-(1->4)-beta-D-galactosyl-(1->4)-beta-D-glucosyl-(1<->1)-ceramide + H2O <=> D-Galactose + Lactosylceramide (R03618, EC 3.2.1.22). Catalysed by alpha-galactosidase: H7827_03725, H7827_12245.
- N-Acetyl-D-galactosaminyl-(N-acetylneuraminyl)-D-galactosyl-D-glucosylceramide => GM3. N-Acetyl-D-galactosaminyl-(N-acetylneuraminyl)-D-galactosyl-D-glucosylceramide + H2O <=> GM3 + N-Acetyl-D-galactosamine (R04586, EC 3.2.1.52). Catalysed by hexosaminidase: H7827_08560, H7827_10750.
- GA2 => Lactosylceramide. GA2 + H2O <=> Lactosylceramide + N-Acetyl-D-galactosamine (R03492, EC 3.2.1.52). Catalysed by hexosaminidase: H7827_08560, H7827_10750.
